AGORA2 Streptococcus sanguinis SK408: Miscellaneous
Organism: Streptococcus sanguinis SK408
8 reactions and 13 genes.

reaction | equation | compartment | EC | gene rule | PMID
GLYALDPP: D-Glyceraldehyde 3-phosphate phosphatase | L-arginine + Glyceraldehyde 3-phosphate <-> H+ + L-N2-(2-Carboxyethyl)arginine + phosphate | cytosol | - | HMPREF9391_RS06360 or WP_002895048.1 or WP_002917491.1 or HMPREF9391_RS09975 | -
H2CO3D: Carboxylic Acid Dissociation | CO2 + H2O <-> H+ + Bicarbonate | cytosol | 4.2.1.1 | HMPREF9391_RS03765 or DQM63_RS01065 | -
HMR_9520: S-Adenosyl-L-Methionine:tRNA Guanine N7-Methyltransferase; | tRNA-Containing-N7-Methylguanine + S-Adenosyl-L-homocysteine + H+ <-> tRNA-Guanine + S-Adenosyl-L-methionine | cytosol | 2.1.1.33 | WP_032908832.1 | -
OHNADOR: alcohol:NAD+ oxidoreductase | 2-Hydroxymethylnaphthalene + NAD+ <-> 2-Naphthaldehyde + H+ + NADH | cytosol | - | HMPREF9391_RS06985 or HMPREF9391_RS03135 or DQM63_RS02610 or HMPREF9391_RS01690 or HMPREF9391_RS05180 | -
OHOR: alcohol:NAD+ oxidoreductase | 1-Hydroxymethylnaphthalene + NAD+ <-> 1-Naphthaldehyde + H+ + NADH | cytosol | - | HMPREF9391_RS03135 or HMPREF9391_RS06985 or HMPREF9391_RS05180 or DQM63_RS02610 or HMPREF9391_RS01690 | -
POHNADOR: primary_alcohol:NAD+ oxidoreductase | Primary alcohol + NAD+ <-> Aldehyde + H+ + NADH | cytosol | - | HMPREF9391_RS06985 or HMPREF9391_RS03135 or HMPREF9391_RS05180 or DQM63_RS02610 or HMPREF9391_RS01690 | -
PRDX: Peroxidase (Multiple Substrates) | Hydrogen peroxide + methanol -> formaldehyde + 2 H2O | cytosol | 1.11.1.21, 1.11.1.6, 1.11.1.7 | WP_002917238.1 | -
SOHOR: Secondary_alcohol:NAD+ oxidoreductase | Secondary alcohol + NAD+ <-> H+ + Ketone + NADH | cytosol | - | HMPREF9391_RS05180 or HMPREF9391_RS01690 or DQM63_RS02610 or HMPREF9391_RS03135 or HMPREF9391_RS06985 | -

Genes: HMPREF9391_RS06360, WP_002895048.1, WP_002917491.1, HMPREF9391_RS09975, HMPREF9391_RS03765, DQM63_RS01065, WP_032908832.1, HMPREF9391_RS06985, HMPREF9391_RS03135, DQM63_RS02610, HMPREF9391_RS01690, HMPREF9391_RS05180, WP_002917238.1